One subsystem of LPL_RA5 (Devlin-Moyer/macaw), a genome-scale metabolic model of Lactiplantibacillus plantarum WCFS1: 3 reactions and 6 genes.

reaction | equation | compartment | EC | gene rule | PMID
D-fructose-6-phosphate D-erythrose-4-phosphate-lyase (adding phosphate; acetyl-phosphate-forming) | Orthophosphate + D-Fructose 6-phosphate <-> H2O + Acetyl phosphate + D-Erythrose 4-phosphate | system | 4.1.2.22 | lp_2659 or lp_3551 | -
D-Fructose 6-phosphate:D-glyceraldehyde-3-phosphate glycolaldehyde transferase | D-Fructose 6-phosphate + D-Glyceraldehyde 3-phosphate <-> D-Xylulose 5-phosphate + D-Erythrose 4-phosphate | system | 2.2.1.1 | lp_3538 or lp_1083 or lp_3135 | -
sedoheptulose 1,7-bisphosphate D-glyceraldehyde-3-phosphate-lyase | Sedoheptulose 1,7-bisphosphate <-> Glycerone phosphate + D-Erythrose 4-phosphate | system | 4.1.2.13 | lp_0330 | -

Genes: lp_2659, lp_3551, lp_3538, lp_1083, lp_3135, lp_0330

Subsystem: Carbon fixation in photosynthetic organisms